One subsystem of AGORA2 Streptococcus pneumoniae GA13338, a genome-scale metabolic model of Streptococcus pneumoniae GA13338, version 2.01: 18 reactions and 21 genes.

reaction | equation | compartment | EC | gene rule | PMID
Methyltransferase | 5 Methyltetrahydropteroyltri L glutamate + S-Adenosyl-L-homocysteine + proton <-> S-Adenosyl-L-methionine + Tetrahydropteroyltri L glutamate | cytosol | 2.1.1.- | SPAR28_RS06190 | -
S-adenosylhomocysteine nucleosidase reversible | S-Adenosyl-L-homocysteine + Water <-> Adenine + S-Ribosyl-L-homocysteine | cytosol | 3.2.2.9 | SPAR28_RS08230 and SPAR28_RS08230 | -
S-ribosylhomocysteine cleavage enzyme | S-Ribosyl-L-homocysteine -> 4,5-dihydroxy-2,3-pentanedione + L-homocysteine | cytosol | 4.4.1.21 | SPAR28_RS05100 | -
Cystathionine Beta-Synthase | L-homocysteine + L-serine -> L-cystathionine + Water | cytosol | 4.2.1.22 | 760769.3.2185_5.peg | -
cystathionine b-lyase | L-cystathionine + Water -> L-homocysteine + Ammonium + Pyruvate | cytosol | 4.4.1.8 | 760769.3.1492_18.peg or 760769.3.633_18.peg | -
5 methyltetrahydropteroyltriglutamate homocysteine S methyltransferase | 5 Methyltetrahydropteroyltri L glutamate + L-homocysteine -> L-methionine + Tetrahydropteroyltri L glutamate | cytosol | 2.1.1.14 | 760769.3.546_18.peg | -
Methionine Adenosyltransferase | ATP + Water + L-methionine -> S-Adenosyl-L-methionine + hydrogenphosphate + Diphosphate | cytosol | 2.5.1.6 | SPAR28_RS06985 | -
L-methionine-S-oxide reductase, reversible | L-Methionine Sulfoxide + Reduced thioredoxin <-> Water + L-methionine + Oxidized thioredoxin | cytosol | 1.8.4.13, 1.8.4.14 | SPAR28_RS06505 or SPAR28_RS09745 | -
cysteine synthase (Thiosulfate) | O-Acetyl-L-serine + Reduced thioredoxin + thiosulfate(2-) <-> Acetate + L-cysteine + proton + Sulfite + Oxidized thioredoxin | cytosol | 2.5.1.47 | SPAR28_RS14015 | -
Cysteine Desulfhydrase | L-cysteine + Water -> Hydrogen sulfide + Ammonium + Pyruvate | cytosol | 4.4.1.1 | SPAR28_RS06570 | -
O-acetylhomoserine (thiol)-lyase | O-Acetyl-L-homoserine + Hydrogen sulfide -> Acetate + proton + L-homocysteine | cytosol | 2.5.1.49 | 760769.3.1132.peg or 760769.3.1133.peg | -
cysteine synthase | O-Acetyl-L-serine + Hydrogen sulfide -> Acetate + L-cysteine + proton | cytosol | 2.5.1.47 | 760769.3.2185_5.peg | -
O-Acetyl-L-homoserine succinate-lyase (adding cysteine) | O-Acetyl-L-homoserine + L-cysteine -> Acetate + L-cystathionine + proton | cytosol | 2.5.1.48 | 760769.3.1493.peg | -
O-succinylhomoserine lyase reversible | L-cysteine + O-Succinyl-L-homoserine <-> L-cystathionine + proton + Succinate | cytosol | 4.2.99.9 | SPAR28_RS10545 | -
O-succinylhomoserine lyase (elimination), reversible | Water + O-Succinyl-L-homoserine <-> 2-Oxobutanoate + proton + Ammonium + Succinate | cytosol | 4.2.99.9 | SPAR28_RS10545 | -
homoserine O-succinyltransferase | L-homoserine + Succinyl-CoA -> Coenzyme A + O-Succinyl-L-homoserine | cytosol | 2.3.1.46 | 760769.3.1545.peg | -
Serine acetyltransferase (EC 2.3.1.30) | Acetyl-CoA + L-serine -> O-Acetyl-L-serine + Coenzyme A | cytosol | 2.3.1.30 | 760769.3.2067_3.peg or 760769.3.549_1.peg | -
L-Serine Ammonia-Lyase Ec:4.3.1.17 | L-serine -> Ammonium + Pyruvate | cytosol | 4.3.1.17 | SPAR28_RS04035 and SPAR28_RS04040 | -

Subsystem: Methionine and cysteine metabolism